SRR9275144.asm1 (Gibbons-Lab/2021_microbiome_course_data): Pentose phosphate pathway
Organism: an organism or community that the file does not name
15 reactions and 17 genes.
The model file names no subsystems; reactions are grouped by the subsystem or pathway that their identifiers have in BiGG, VMH, KEGG or MetaCyc, so a group may be only a fragment of its pathway.

1. Glucose 6-phosphate dehydrogenase, EC 1.1.1.363, 1.1.1.49
   D-Glucose 6-phosphate + Nicotinamide adenine dinucleotide phosphate ⇌ 6-phospho-D-glucono-1,5-lactone + H+ + Nicotinamide adenine dinucleotide phosphate - reduced  (cytosol)
   Genes: k141_130_176

2. 6-phosphogluconolactonase, EC 3.1.1.31
   6-phospho-D-glucono-1,5-lactone + H2O → 6-Phospho-D-gluconate + H+  (cytosol)
   Genes: k141_130_176 or k141_130_177 or k141_15_2 or k141_56_17

3. 6-phosphogluconate dehydratase, EC 4.2.1.12
   6-Phospho-D-gluconate → 2-Dehydro-3-deoxy-D-gluconate 6-phosphate + H2O  (cytosol)
   Genes: k141_107_92

4. 2-dehydro-3-deoxy-phosphogluconate aldolase, EC 4.1.2.14, 4.1.2.55
   2-Dehydro-3-deoxy-D-gluconate 6-phosphate → Glyceraldehyde 3-phosphate + Pyruvate  (cytosol)

5. Transaldolase, EC 2.2.1.2
   Glyceraldehyde 3-phosphate + Sedoheptulose 7-phosphate ⇌ D-Erythrose 4-phosphate + D-Fructose 6-phosphate  (cytosol)
   Genes: k141_23_105

6. Sedoheptulose 1,7-bisphosphate D-glyceraldehyde-3-phosphate-lyase, EC 4.1.2.13
   Sedoheptulose 1,7-bisphosphate ⇌ Dihydroxyacetone phosphate + D-Erythrose 4-phosphate  (cytosol)
   Genes: k141_63_55

7. Transketolase, EC 2.2.1.1
   D-Erythrose 4-phosphate + D-Xylulose 5-phosphate ⇌ D-Fructose 6-phosphate + Glyceraldehyde 3-phosphate  (cytosol)
   Genes: k141_57_73 or k141_57_74 or k141_83_119 or (k141_57_73 and k141_57_74)

8. Transketolase, EC 2.2.1.1
   Alpha-D-Ribose 5-phosphate + D-Xylulose 5-phosphate ⇌ Glyceraldehyde 3-phosphate + Sedoheptulose 7-phosphate  (cytosol)
   Genes: k141_57_73 or k141_57_74 or k141_83_119 or (k141_57_73 and k141_57_74)

9. Phosphofructokinase (s7p), EC 2.7.1.11
   ATP + Sedoheptulose 7-phosphate → ADP + H+ + Sedoheptulose 1,7-bisphosphate  (cytosol)
   Genes: k141_53_154 or k141_56_252

10. Sedoheptulose-bisphosphatase, EC 3.1.3.11, 3.1.3.37
   H2O + Sedoheptulose 1,7-bisphosphate → Phosphate + Sedoheptulose 7-phosphate  (cytosol)
   Genes: k141_79_56

11. Phosphogluconate dehydrogenase, EC 1.1.1.351, 1.1.1.44
   6-Phospho-D-gluconate + Nicotinamide adenine dinucleotide phosphate → CO2 + Nicotinamide adenine dinucleotide phosphate - reduced + D-Ribulose 5-phosphate  (cytosol)
   Genes: k141_130_175

12. Ribulose 5-phosphate 3-epimerase, EC 5.1.3.1
   D-Ribulose 5-phosphate ⇌ D-Xylulose 5-phosphate  (cytosol)
   Genes: k141_75_2

13. Ribose-5-phosphate isomerase, EC 5.3.1.6
   Alpha-D-Ribose 5-phosphate ⇌ D-Ribulose 5-phosphate  (cytosol)
   Genes: k141_83_118

14. Glucose 6 phosphate isomerase, EC 5.1.3.15, 5.3.1.9
   D-Glucose 6-phosphate ⇌ Beta D glucose 6 phosphate  (cytosol)
   Genes: k141_15_13

15. Beta-D-Glucose-6-phosphate NADP+ 1-oxoreductase, EC 1.1.1.363, 1.1.1.49
   Beta D glucose 6 phosphate + Nicotinamide adenine dinucleotide phosphate → 6-phospho-D-glucono-1,5-lactone + H+ + Nicotinamide adenine dinucleotide phosphate - reduced  (cytosol)
   Genes: k141_130_176

Genes: k141_107_92, k141_63_55, k141_130_176, k141_15_13, k141_130_175, k141_53_154, k141_56_252, k141_130_177, k141_15_2, k141_56_17, k141_75_2, k141_83_118, k141_79_56, k141_23_105, k141_57_73, k141_57_74, k141_83_119